Glycolysis / Gluconeogenesis - Xanthomonas oryzae pv. oryzae MAFF 311018
KEGG pathway xom00010
Organism: Xanthomonas oryzae pv. oryzae MAFF 311018 (Prokaryotes > Bacteria > other Gammaproteobacteria > Xanthomonas)
Derived from the reference map by orthology, which does not show that the pathway is active here.
Class: Metabolism > Carbohydrate metabolism

Glycolysis (Embden-Meyerhof pathway), glucose => pyruvate (module M00001, complete in this genome)
1. alpha-D-Glucose => alpha-D-Glucose 6-phosphate. ATP + alpha-D-Glucose <=> ADP + alpha-D-Glucose 6-phosphate (R01786, EC 2.7.1.2). Catalysed by glucokinase: XOO2192, XOO1688.
2. alpha-D-Glucose 6-phosphate <=> D-Fructose 6-phosphate (R13199, EC 5.3.1.9). Catalysed by glucose-6-phosphate isomerase: XOO2242.
3. D-Fructose 6-phosphate => D-Fructose 1,6-bisphosphate. ATP + D-Fructose 6-phosphate <=> ADP + D-Fructose 1,6-bisphosphate (R00756, EC 2.7.1.11). Catalysed by ATP-dependent phosphofructokinase / diphosphate-dependent phosphofructokinase: XOO0878.
4. D-Fructose 1,6-bisphosphate <=> Glycerone phosphate + D-Glyceraldehyde 3-phosphate (R01068, EC 4.1.2.13). Catalysed by fructose-bisphosphate aldolase, class I: XOO3212.
5. Glycerone phosphate <=> D-Glyceraldehyde 3-phosphate. D-Glyceraldehyde 3-phosphate <=> Glycerone phosphate (R01015, EC 5.3.1.1). Catalysed by triosephosphate isomerase (TIM): XOO3069.
6. D-Glyceraldehyde 3-phosphate <=> 3-Phospho-D-glyceroyl phosphate. D-Glyceraldehyde 3-phosphate + Orthophosphate + NAD+ <=> 3-Phospho-D-glyceroyl phosphate + NADH + H+ (R01061, EC 1.2.1.12). Catalysed by glyceraldehyde 3-phosphate dehydrogenase (phosphorylating): XOO1097.
7. 3-Phospho-D-glyceroyl phosphate <=> 3-Phospho-D-glycerate. ATP + 3-Phospho-D-glycerate <=> ADP + 3-Phospho-D-glyceroyl phosphate (R01512, EC 2.7.2.3). Catalysed by phosphoglycerate kinase: XOO3215.
8. 3-Phospho-D-glycerate <=> 2-Phospho-D-glycerate. 2-Phospho-D-glycerate <=> 3-Phospho-D-glycerate (R01518, EC 5.4.2.11). Catalysed by 2,3-bisphosphoglycerate-dependent phosphoglycerate mutase: XOO1362.
9. 2-Phospho-D-glycerate <=> Phosphoenolpyruvate. 2-Phospho-D-glycerate <=> Phosphoenolpyruvate + H2O (R00658, EC 4.2.1.11). Catalysed by enolase 1/2/3: XOO2814.
10. Phosphoenolpyruvate => Pyruvate. ATP + Pyruvate <=> ADP + Phosphoenolpyruvate (R00200, EC 2.7.1.40). Catalysed by pyruvate kinase: XOO3213.

Pyruvate oxidation, pyruvate => acetyl-CoA (module M00307, complete in this genome)
1. Pyruvate + Thiamin diphosphate => 2-(alpha-Hydroxyethyl)thiamine diphosphate. Pyruvate + Thiamin diphosphate <=> 2-(alpha-Hydroxyethyl)thiamine diphosphate + CO2 (R00014, EC 1.2.4.1). Catalysed by pyruvate dehydrogenase E1 component: XOO4010.
2. 2-(alpha-Hydroxyethyl)thiamine diphosphate + Enzyme N6-(lipoyl)lysine <=> [Dihydrolipoyllysine-residue acetyltransferase] S-acetyldihydrolipoyllysine + Thiamin diphosphate (R03270, EC 1.2.4.1). Catalysed by pyruvate dehydrogenase E1 component: XOO4010.
3. [Dihydrolipoyllysine-residue acetyltransferase] S-acetyldihydrolipoyllysine <=> Acetyl-CoA + Enzyme N6-(dihydrolipoyl)lysine. Acetyl-CoA + Enzyme N6-(dihydrolipoyl)lysine <=> CoA + [Dihydrolipoyllysine-residue acetyltransferase] S-acetyldihydrolipoyllysine (R02569, EC 2.3.1.12). Catalysed by pyruvate dehydrogenase E2 component (dihydrolipoyllysine-residue acetyltransferase): XOO0656.
* Alternative to steps 1-3: Pyruvate => Acetyl-CoA. Pyruvate + CoA + NAD+ <=> Acetyl-CoA + CO2 + NADH + H+ (R00209, EC 1.2.1.104). Catalysed by pyruvate dehydrogenase E1 component: XOO4010; dihydrolipoyl dehydrogenase: XOO0658, XOO1923; pyruvate dehydrogenase E2 component (dihydrolipoyllysine-residue acetyltransferase): XOO0656.
4. Enzyme N6-(dihydrolipoyl)lysine <=> Enzyme N6-(lipoyl)lysine. Enzyme N6-(dihydrolipoyl)lysine + NAD+ <=> Enzyme N6-(lipoyl)lysine + NADH + H+ (R07618, EC 1.8.1.4). Catalysed by dihydrolipoyl dehydrogenase: XOO0658, XOO1923.

Further reactions
* D-Fructose 1,6-bisphosphate => D-Fructose 6-phosphate. D-Fructose 1,6-bisphosphate + H2O <=> D-Fructose 6-phosphate + Orthophosphate (R00762, EC 3.1.3.11). Catalysed by fructose-1,6-bisphosphatase I: XOO0016.
* alpha-D-Glucose <=> beta-D-Glucose (R01602, EC 5.1.3.3). Catalysed by aldose 1-epimerase: XOO1212.
* beta-D-Glucose => beta-D-Glucose 6-phosphate. ATP + beta-D-Glucose <=> ADP + beta-D-Glucose 6-phosphate (R01600, EC 2.7.1.2). Catalysed by glucokinase: XOO2192, XOO1688.
* alpha-D-Glucose 6-phosphate <=> beta-D-Glucose 6-phosphate (R02739, EC 5.1.3.15, 5.3.1.9). Catalysed by glucose-6-phosphate 1-epimerase: XOO0261; glucose-6-phosphate isomerase: XOO2242.
* alpha-D-Glucose 6-phosphate <=> beta-D-Fructose 6-phosphate (R02740, EC 5.3.1.9). Catalysed by glucose-6-phosphate isomerase: XOO2242.
* D-Fructose 6-phosphate <=> D-Fructose 1,6-bisphosphate. Diphosphate + D-Fructose 6-phosphate <=> Orthophosphate + D-Fructose 1,6-bisphosphate (R00764, EC 2.7.1.90). Catalysed by ATP-dependent phosphofructokinase / diphosphate-dependent phosphofructokinase: XOO0878.
* Pyruvate <=> Phosphoenolpyruvate. ATP + Pyruvate + H2O <=> AMP + Phosphoenolpyruvate + Orthophosphate (R00199, EC 2.7.9.2). Catalysed by pyruvate, water dikinase: XOO2079.
* Acetate => Acetyl-CoA. ATP + Acetate + CoA <=> AMP + Diphosphate + Acetyl-CoA (R00235, EC 6.2.1.1). Catalysed by acetyl-CoA synthetase: XOO4280.
* Acetaldehyde <=> Acetate. Acetaldehyde + NAD+ + H2O <=> Acetate + NADH + H+ (R00710, EC 1.2.1.3). Catalysed by aldehyde dehydrogenase (NAD+): XOO3521.
* Ethanol <=> Acetaldehyde. Ethanol + NADP+ <=> Acetaldehyde + NADPH + H+ (R00746, EC 1.1.1.2). Catalysed by alcohol dehydrogenase (NADP+): XOO0252.
* Ethanol <=> Acetaldehyde. Ethanol + NAD+ <=> Acetaldehyde + NADH + H+ (R00754, EC 1.1.1.1). Catalysed by alcohol dehydrogenase: XOO4231, XOO1325, XOO1423; S-(hydroxymethyl)glutathione dehydrogenase / alcohol dehydrogenase: XOO3647.
* D-Glucose 1-phosphate => alpha-D-Glucose. D-Glucose 1-phosphate + H2O <=> alpha-D-Glucose + Orthophosphate (R00947, EC 3.1.3.10). Catalysed by glucose-1-phosphatase: XOO1116.
* D-Glucose 1-phosphate <=> alpha-D-Glucose 6-phosphate (R00959, EC 5.4.2.2). Catalysed by phosphomannomutase / phosphoglucomutase: XOO0725, XOO0465.

Modules complete in this genome
* Glycolysis, core module involving three-carbon compounds (M00002)
* Glycolysis (Embden-Meyerhof pathway), glucose => pyruvate (M00001)
* Pyruvate oxidation, pyruvate => acetyl-CoA (M00307)
